COA SYNTHESIS in [Ruminococcus] torques ATCC 27756
Subsystem of Ruminococcus torques ATCC 27756 (cgj-tang/MAMBO_MCMC_run), a genome-scale metabolic model of [Ruminococcus] torques ATCC 27756. It holds 3 reactions and 3 genes.
The model file names no subsystems; reactions are grouped by the subsystem or pathway that their identifiers have in BiGG, VMH, KEGG or MetaCyc, so a group may be only a fragment of its pathway.

1. 2 dehydropantoate 2 reductase (DPRr), EC 1.1.1.169
   2-Dehydropantoate + proton + Nicotinamide adenine dinucleotide phosphate - reduced <-> Nicotinamide adenine dinucleotide phosphate + (R)-Pantoate  (cytosol)
   Genes: 0000000.0.peg.240 [g1]

2. Phosphopantetheine adenylyltransferase (EC 2.7.7.3) (PTPAT)
   ATP + proton + Pantetheine 4'-phosphate -> Dephospho-CoA + Diphosphate  (cytosol)
   Genes: 0000000.0.peg.151 [g410]

3. (R)-4-Phosphopantothenate:L-cysteine ligase EC:6.3.2.5 (r0671)
   D-4'-Phosphopantothenate + CTP + L-cysteine -> N-((R)-4-Phosphopantothenoyl)-L-cysteine + CMP + proton + Diphosphate  (cytosol)
   Genes: 0000000.0.peg.2447 [g389]